A_ory_gurobi (Anna-cell/mimeco): Histidine metabolism
Organism: an organism or community that the file does not name
12 reactions and 14 genes.
The model file names no subsystems; reactions are grouped by the subsystem or pathway that their identifiers have in BiGG, VMH, KEGG or MetaCyc, so a group may be only a fragment of its pathway.

1. N Formyl L glutamate amidohydrolase (NFORGLUAH2)
   N-Formyl-L-glutamate + H2O -> Formate + L-Glutamate + H+  (cytosol)
   Genes: WP_089178476.1

2. Histidinol-phosphate transaminase (HSTPT), EC 2.6.1.9
   L-Glutamate + 3-(Imidazol-4-yl)-2-oxopropyl phosphate -> 2-Oxoglutarate + L-Histidinol phosphate  (cytosol)
   Genes: WP_089179568.1
   Rhea 23744, 23745; KEGG R03243; MetaNetX MNXR95852

3. Histidinol-phosphatase (HISTP), EC 3.1.3.15
   H2O + L-Histidinol phosphate -> L-Histidinol + Phosphate  (cytosol)
   Genes: WP_006115677.1 or WP_081461451.1
   Rhea 14465, 14466; KEGG R03013; MetaNetX MNXR100642

4. Histidinol dehydrogenase, cytosol (HDH), EC 1.1.1.23
   H2O + L-Histidinol + 2 NAD+ -> 3 H+ + L-Histidine + 2 NADH  (cytosol)
   Genes: WP_089179385.1
   Rhea 20641, 20642; KEGG R01158; MetaNetX MNXR100587

5. Histidinol dehydrogenase (HISTD), EC 1.1.1.23
   H2O + L-Histidinol + 2 NAD+ -> 3 H+ + L-Histidine + 2 NADH  (cytosol)
   Genes: WP_089179385.1
   Rhea 20641, 20642; KEGG R01158; MetaNetX MNXR100587

6. Phosphoribosylpyrophosphate synthetase (PRPPS), EC 2.7.6.1
   ATP + Alpha-D-Ribose 5-phosphate <-> AMP + H+ + 5-Phospho-alpha-D-ribose 1-diphosphate  (cytosol)
   Genes: WP_035362377.1
   MetaNetX MNXR103215

7. ATP phosphoribosyltransferase (ATPPRT), EC 2.4.2.17
   ATP + 5-Phospho-alpha-D-ribose 1-diphosphate -> Diphosphate + 1-(5-Phosphoribosyl)-ATP  (cytosol)
   Genes: WP_006116862.1 or WP_006117506.1
   Rhea 18473, 18474; KEGG R01071; MetaNetX MNXR96132

8. Phosphoribosyl-ATP pyrophosphatase (PRATPP), EC 3.6.1.31
   H2O + 1-(5-Phosphoribosyl)-ATP -> H+ + Diphosphate + 1-(5-Phosphoribosyl)-AMP  (cytosol)
   Genes: WP_006116475.1 or WP_089179824.1
   Rhea 22828, 22829; KEGG R04035; MetaNetX MNXR103155

9. Phosphoribosyl-AMP cyclohydrolase (PRAMPC), EC 3.5.4.19
   H2O + 1-(5-Phosphoribosyl)-AMP -> 1-(5-Phosphoribosyl)-5-[(5-phosphoribosylamino)methylideneamino]imidazole-4-carboxamide  (cytosol)
   Genes: WP_006116475.1 or WP_035362736.1
   Rhea 20049, 20050; KEGG R04037; MetaNetX MNXR103154

10. 1-(5-phosphoribosyl)-5-[(5-phosphoribosylamino)methylideneamino)imidazole-4-carboxamide isomerase (PRMICI), EC 5.3.1.16
   1-(5-Phosphoribosyl)-5-[(5-phosphoribosylamino)methylideneamino]imidazole-4-carboxamide <-> 5-[(5-phospho-1-deoxyribulos-1-ylamino)methylideneamino]-1-(5-phosphoribosyl)imidazole-4-carboxamide  (cytosol)
   Genes: WP_089179822.1
   Rhea 15469, 15470; KEGG R04640; MetaNetX MNXR103169

11. Imidazole-glycerol-3-phosphate synthase (IG3PS), EC 2.4.2.-, 4.1.3.-
   L-Glutamine + 5-[(5-phospho-1-deoxyribulos-1-ylamino)methylideneamino]-1-(5-phosphoribosyl)imidazole-4-carboxamide -> 5-Amino-1-(5-Phospho-D-ribosyl)imidazole-4-carboxamide + D-erythro-1-(Imidazol-4-yl)glycerol 3-phosphate + L-Glutamate + H+  (cytosol)
   Genes: WP_063354791.1 or WP_089179823.1 or (WP_063354791.1 and WP_089179823.1)
   Rhea 24793, 24794; KEGG R04558; MetaNetX MNXR100811

12. Imidazoleglycerol-phosphate dehydratase (IGPDH), EC 4.2.1.19
   D-erythro-1-(Imidazol-4-yl)glycerol 3-phosphate -> H2O + 3-(Imidazol-4-yl)-2-oxopropyl phosphate  (cytosol)
   Genes: WP_006115677.1
   Rhea 11040, 11041; KEGG R03457; MetaNetX MNXR100813

Genes: WP_006116862.1, WP_006117506.1, WP_089179385.1, WP_006115677.1, WP_081461451.1, WP_089179568.1, WP_063354791.1, WP_089179823.1, WP_089178476.1, WP_006116475.1, WP_035362736.1, WP_089179824.1, WP_089179822.1, WP_035362377.1